Path2Models BMID000000141212: Tryptophan metabolism
Organism: Listeria monocytogenes serotype 1/2a (strain 08-5923)
5 reactions and 5 genes.
The model assigns no subsystems; reactions are grouped by the KEGG pathway of their KEGG reaction, so a group may be only a fragment of its pathway. Arrows are two-way because the pipeline did not curate directions.

- CoA + acetoacetyl-CoA(4-) <=> 2 acetyl-CoA(4-) in the intracellular. Acetyl-CoA:acetyl-CoA C-acetyltransferase (EC 2.3.1.16, 2.3.1.9), encoded by LM5923_1507.
- 2 H(+) + 2 hydrogen peroxide + 2 superoxide + Cinnavalininate <=> 2 3-hydroxyanthranilate + 4 dioxygen in the intracellular. R02670 (EC 1.11.1.21, 1.11.1.6), encoded by LM5923_0074.
- H2O + indole-3-acetamide <=> NH4(+) + indole-3-acetate in the intracellular. Indole-3-acetamide amidohydrolase (EC 3.5.1.4), encoded by LM5923_0257 or LM5923_0882 or MetaCyc_GH7Z_887_MONOMER.
- H2O + quinolinate(2-) <=> cis,cis-2-amino-3-(3-oxoprop-1-enyl)but-2-enedioate in the intracellular. R04293, no gene assigned.
- H2O + crotonoyl-CoA(4-) <=> (S)-3-hydroxybutanoyl-CoA(4-) in the intracellular. (S)-3-Hydroxybutanoyl-CoA hydro-lyase (EC 4.2.1.-, 4.2.1.116, 4.2.1.17, 4.2.1.55), no gene assigned.